iEcun (maureencarey/paradigm): Sphingolipid metabolism
Organism: an organism or community that the file does not name
6 reactions and 2 genes.
The model file names no subsystems; reactions are grouped by the subsystem or pathway that their identifiers have in BiGG, VMH, KEGG or MetaCyc, so a group may be only a fragment of its pathway.

- Hexacosanoyl CoA n C260CoA + Phytosphingosine => Ceramide 2 Phytosphingosinen C260 + CoA + H+ in the cytoplasm. Ceramide 2 synthase  26C, no gene assigned.
- H+ + Palmitoyl-CoA (n-C16:0CoA) + L-Serine => 3 Dehydrosphinganine + CO2 + CoA in the cytoplasm. Serine C palmitoyltransferase (EC 2.3.1.50), no gene assigned.
- 3 Dehydrosphinganine + H+ + NADPH => NADP+ + Sphinganine in the cytoplasm. 3 Dehydrosphinganine reductase (EC 1.1.1.102), encoded by M970_100470 or M970_111060.
- Hexacosanoyl CoA n C260CoA + Sphinganine => Ceramide 1 Sphinganinen C260 + CoA + H+ in the cytoplasm. Ceramide 1 synthase  26C, no gene assigned.
- Sphinganine + Tetracosanoyl CoA n C240CoA => Ceramide 1 Sphinganinen C240 + CoA + H+ in the cytoplasm. Ceramide 1 synthase  24C, no gene assigned.
- Phytosphingosine + Tetracosanoyl CoA n C240CoA => Ceramide 2 Phytosphingosinen C240 + CoA + H+ in the cytoplasm. Ceramide 2 synthase  24C, no gene assigned.

Genes: M970_100470, M970_111060